Mergem of CHO translated to metanetx (mergem v1.1.0) (natJimenez/eukaryo_methods): ganglio-series glycosphingolipids biosynthesis
Organism: an organism or community that the file does not name
22 reactions and 17 genes.

1. ceramide glucosyltransferase
   UDP-α-D-glucose + an N-acylsphingosine => a β-D-glucosyl-N-acylsphingosine + UDP + H+  (cytosol)
   Genes: gp_EGW__ZERO____ZERO____SIX____SIX____ZERO______FOUR____SIX______ONE__ or gp_EGW__ZERO____FIVE____THREE____ONE____EIGHT______FOUR____SIX______ONE__

2. glucosylceramide β-1,4-galactosyltransferase
   UDP-α-D-galactose + a β-D-glucosyl-N-acylsphingosine => a lactosylceramide + H+ + UDP  (cytosol)
   Genes: gp_EGW__ZERO____FIVE____FIVE____ZERO____NINE______FOUR____SIX______ONE__ or gp_EGW__ZERO____EIGHT____SEVEN____SEVEN____FIVE______FOUR____SIX______ONE__

3. lactosylceramide α-2,3-sialyltransferase
   CMP-N-acetyl-β-neuraminate + a lactosylceramide => a ganglioside GM3 + CMP + H+  (cytosol)
   Genes: gp_EGW__ONE____TWO____FOUR____THREE____TWO______FOUR____SIX______ONE__

4. ganglioside GM3 α-2,8-sialyltransferase
   CMP-N-acetyl-β-neuraminate + a ganglioside GM3 => a ganglioside GD3 + CMP + H+  (cytosol)
   Genes: gp_EGW__ZERO____ZERO____FIVE____SIX____TWO______FOUR____SIX______ONE__ or gp_EGW__ZERO____TWO____ZERO____FIVE____FOUR______FOUR____SIX______ONE__

5. ganglioside GD3 α-2,8-sialyltransferase
   CMP-N-acetyl-β-neuraminate + a ganglioside GD3 => a ganglioside GT3 + CMP + H+  (cytosol)
   Genes: gp_EGW__ZERO____ZERO____FIVE____SIX____TWO______FOUR____SIX______ONE__ or gp_EGW__ZERO____TWO____ZERO____FIVE____FOUR______FOUR____SIX______ONE__

6. ganglioside GT3 β-1,4 N-acetylgalactosaminyltransferase
   UDP-N-acetyl-α-D-galactosamine + a ganglioside GT3 => a ganglioside GT2 + H+ + UDP  (cytosol)
   Genes: gp_EGW__ZERO____ONE____SEVEN____SIX____FOUR______FOUR____SIX______ONE__ or gp_EGW__ZERO____TWO____TWO____EIGHT____FOUR______FOUR____SIX______ONE__

7. ganglioside GT2 β-1,3-galactosyltransferase
   UDP-α-D-galactose + a ganglioside GT2 => a ganglioside GT1c + UDP + H+  (cytosol)
   Genes: gp_EGW__ONE____THREE____THREE____ONE____TWO______FOUR____SIX______ONE__

8. RXN-18296
   CMP-N-acetyl-β-neuraminate + a ganglioside GT1c => a ganglioside GQ1c + CMP + H+  (cytosol)

9. ganglioside GQ1c α-2,8-sialyltransferase
   CMP-N-acetyl-β-neuraminate + a ganglioside GQ1c => a ganglioside GP1c + CMP + H+  (cytosol)
   Genes: gp_EGW__ZERO____ZERO____FIVE____SIX____TWO______FOUR____SIX______ONE__ or gp_EGW__ZERO____TWO____ZERO____FIVE____FOUR______FOUR____SIX______ONE__

10. ganglioside GD3 β-1,4 N-acetylgalactosaminyltransferase
   UDP-N-acetyl-α-D-galactosamine + a ganglioside GD3 => a ganglioside GD2 + H+ + UDP  (cytosol)
   Genes: gp_EGW__ZERO____ONE____SEVEN____SIX____FOUR______FOUR____SIX______ONE__ or gp_EGW__ZERO____TWO____TWO____EIGHT____FOUR______FOUR____SIX______ONE__

11. ganglioside GD2 β-1,3-galactosyltransferase
   UDP-α-D-galactose + a ganglioside GD2 => a ganglioside GD1b + UDP + H+  (cytosol)
   Genes: gp_EGW__ONE____THREE____THREE____ONE____TWO______FOUR____SIX______ONE__

12. RXN-18279
   CMP-N-acetyl-β-neuraminate + a ganglioside GD1b => a ganglioside GT1b + CMP + H+  (cytosol)

13. ganglioside GT1b α-2,8-sialyltransferase
   CMP-N-acetyl-β-neuraminate + a ganglioside GT1b => a ganglioside GQ1b + CMP + H+  (cytosol)
   Genes: gp_EGW__ZERO____ZERO____FIVE____SIX____TWO______FOUR____SIX______ONE__ or gp_EGW__ZERO____TWO____ZERO____FIVE____FOUR______FOUR____SIX______ONE__

14. ganglioside GM3 β-1,4 N-acetylgalactosaminyltransferase
   UDP-N-acetyl-α-D-galactosamine + a ganglioside GM3 => a ganglioside GM2 + H+ + UDP  (cytosol)
   Genes: gp_EGW__ZERO____ONE____SEVEN____SIX____FOUR______FOUR____SIX______ONE__ or gp_EGW__ZERO____TWO____TWO____EIGHT____FOUR______FOUR____SIX______ONE__

15. ganglioside GM2 β-1,3-galactosyltransferase
   UDP-α-D-galactose + a ganglioside GM2 => a ganglioside GM1a + H+ + UDP  (cytosol)
   Genes: gp_EGW__ONE____THREE____THREE____ONE____TWO______FOUR____SIX______ONE__

16. monosialoganglioside sialyltransferase
   CMP-N-acetyl-β-neuraminate + a ganglioside GM1a => a ganglioside GD1a + CMP + H+  (cytosol)
   Genes: gp_EGW__ZERO____NINE____FIVE____ONE____FIVE______FOUR____SIX______ONE__ or gp_EGW__ZERO____FOUR____ONE____ONE____FIVE______FOUR____SIX______ONE__ or gp_EGW__ONE____ONE____ONE____TWO____FIVE______FOUR____SIX______ONE__

17. ganglioside GD1a α-2,8-sialyltransferase
   CMP-N-acetyl-β-neuraminate + a ganglioside GD1a => a ganglioside GT1a + CMP + H+  (cytosol)
   Genes: gp_EGW__ZERO____ZERO____FIVE____SIX____TWO______FOUR____SIX______ONE__ or gp_EGW__ZERO____TWO____ZERO____FIVE____FOUR______FOUR____SIX______ONE__

18. lactosylceramide β-1,4 N-acetylgalactosaminyltransferase
   UDP-N-acetyl-α-D-galactosamine + a lactosylceramide => a ganglioside GA2 + H+ + UDP  (cytosol)
   Genes: gp_EGW__ZERO____ONE____SEVEN____SIX____FOUR______FOUR____SIX______ONE__ or gp_EGW__ZERO____TWO____TWO____EIGHT____FOUR______FOUR____SIX______ONE__

19. ganglioside GA2 β-1,3-galactosyltransferase
   UDP-α-D-galactose + a ganglioside GA2 => a ganglioside GA1 + UDP + H+  (cytosol)
   Genes: gp_EGW__ONE____THREE____THREE____ONE____TWO______FOUR____SIX______ONE__

20. ganglioside GA1 α-2,3-sialyltransferase
   CMP-N-acetyl-β-neuraminate + a ganglioside GA1 => a ganglioside GM1b + CMP + H+  (cytosol)
   Genes: gp_EGW__ZERO____FOUR____ONE____ONE____FIVE______FOUR____SIX______ONE__ or gp_EGW__ONE____ONE____ONE____TWO____FIVE______FOUR____SIX______ONE__ or gp_EGW__ZERO____NINE____FIVE____ONE____FIVE______FOUR____SIX______ONE__ or gp_EGW__ONE____FOUR____FIVE____SEVEN____NINE______FOUR____SIX______ONE__ or gp_EGW__ONE____ZERO____EIGHT____FOUR____ONE______FOUR____SIX______ONE__

21. ganglioside GM1b α-2,8-sialyltransferase
   CMP-N-acetyl-β-neuraminate + a ganglioside GM1b => a ganglioside GD1c + CMP + H+  (cytosol)
   Genes: gp_EGW__ZERO____ZERO____FIVE____SIX____TWO______FOUR____SIX______ONE__ or gp_EGW__ZERO____TWO____ZERO____FIVE____FOUR______FOUR____SIX______ONE__

22. lactosylceramide α-2,6-sialyltransferase
   CMP-N-acetyl-β-neuraminate + a lactosylceramide => an N-acetyl-α-neuraminyl-(2→6)-β-galactosyl-(1→4)-β-D-glucosyl-(1↔1)-ceramide + CMP + H+  (cytosol)
   Genes: gp_EGW__ZERO____ONE____NINE____EIGHT____ONE______FOUR____SIX______ONE__ or gp_EGV__NINE____EIGHT____EIGHT____ONE____EIGHT______FOUR____SIX______ONE__

Genes: gp_EGW__ONE____TWO____FOUR____THREE____TWO______FOUR____SIX______ONE__, gp_EGW__ZERO____FIVE____FIVE____ZERO____NINE______FOUR____SIX______ONE__, gp_EGW__ZERO____EIGHT____SEVEN____SEVEN____FIVE______FOUR____SIX______ONE__, gp_EGW__ZERO____ZERO____FIVE____SIX____TWO______FOUR____SIX______ONE__, gp_EGW__ZERO____TWO____ZERO____FIVE____FOUR______FOUR____SIX______ONE__, gp_EGW__ZERO____NINE____FIVE____ONE____FIVE______FOUR____SIX______ONE__, gp_EGW__ZERO____FOUR____ONE____ONE____FIVE______FOUR____SIX______ONE__, gp_EGW__ONE____ONE____ONE____TWO____FIVE______FOUR____SIX______ONE__, gp_EGW__ZERO____ONE____SEVEN____SIX____FOUR______FOUR____SIX______ONE__, gp_EGW__ZERO____TWO____TWO____EIGHT____FOUR______FOUR____SIX______ONE__, gp_EGW__ONE____THREE____THREE____ONE____TWO______FOUR____SIX______ONE__, gp_EGW__ZERO____ZERO____SIX____SIX____ZERO______FOUR____SIX______ONE__, gp_EGW__ZERO____FIVE____THREE____ONE____EIGHT______FOUR____SIX______ONE__, gp_EGW__ONE____FOUR____FIVE____SEVEN____NINE______FOUR____SIX______ONE__, gp_EGW__ONE____ZERO____EIGHT____FOUR____ONE______FOUR____SIX______ONE__, gp_EGW__ZERO____ONE____NINE____EIGHT____ONE______FOUR____SIX______ONE__, gp_EGV__NINE____EIGHT____EIGHT____ONE____EIGHT______FOUR____SIX______ONE__